Nitrogen metabolism in [Clostridium] sp. CAG:138 (metagenomic species pangenome msp_0144)
Subsystem of Gut microbiome atlas model msp_0144, a genome-scale metabolic model of [Clostridium] sp. CAG:138 (metagenomic species pangenome msp_0144). It holds 4 reactions.
The model file names no subsystems; reactions are grouped by the subsystem or pathway that their identifiers have in BiGG, VMH, KEGG or MetaCyc, so a group may be only a fragment of its pathway.

- NADH + 2 H+ + Hydroxylamine => H2O + NAD + NH3 in the cytosol. Ammonia:(acceptor) oxidoreductase (EC 1.7.1.10, 1.7.99.1), no gene assigned.
- 2 H2O + R-CN <=> NH3 + Carboxylic acid in the cytosol. Nitrile aminohydrolase (EC 3.5.5.1, 3.5.5.2, 3.5.5.5, 3.5.5.7), no gene assigned.
- ADP + Carbamoylphosphate => ATP + H+ + Carbamate in the cytosol. ATP:carbamate phosphotransferase (EC 2.7.2.2), no gene assigned.
- 16 H2O + 16 ATP + N2 + 8 Reducedferredoxin <=> 16 ADP + 16 Phosphate + 2 NH3 + 6 H+ + 8 Oxidizedferredoxin + H2 in the cytosol. reduced ferredoxin:dinitrogen oxidoreductase (ATP-hydrolysing) (EC 1.18.6.1), no gene assigned.